iEG158_mpn (mcpalumbo/fasttarget): Glycolysis / Gluconeogenesis
Organism: Mycoplasmoides pneumoniae M129
9 reactions and 8 genes.
The model file names no subsystems; reactions are grouped by the subsystem or pathway that their identifiers have in BiGG, VMH, KEGG or MetaCyc, so a group may be only a fragment of its pathway.

1. Phosphoglycerate kinase (PGK), EC 2.7.2.3
   3-Phospho-D-glycerol phosphate + ADP → 3-Phospho-D-glycerate + ATP  (cytosol)
   Genes: MPN_RS02430

2. Phosphoglucomutase (PGCM), EC 5.4.2.2, 5.4.2.5
   D-Glucose 1-phosphate ⇌ D-Glucose 6-phosphate  (cytosol)
   Genes: MPN_RS00365

3. Glucose-6-phosphate isomerase (g6p-A) (PGIA), EC 5.3.1.9
   D-Glucose 6-phosphate ⇌ D-Fructose 6-phosphate  (cytosol)
   Genes: MPN_RS01385

4. Phosphofructokinase (PFK), EC 2.7.1.11
   ATP + D-Fructose 6-phosphate → ADP + D-Fructose 1,6-bisphosphate + H+  (cytosol)
   Genes: MPN_RS01665

5. Fructose-bisphosphate aldolase (FBA), EC 4.1.2.13
   D-Fructose 1,6-bisphosphate ⇌ Dihydroxyacetone phosphate + Glyceraldehyde 3-phosphate  (cytosol)
   Genes: MPN_RS00140

6. Triose-phosphate isomerase (TPI), EC 5.3.1.1
   Glyceraldehyde 3-phosphate ⇌ Dihydroxyacetone phosphate  (cytosol)
   Genes: MPN_RS03570

7. L-lactate dehydrogenase (LDH_L), EC 1.1.1.27
   L-lactate + NAD+ ⇌ H+ + NADH + Pyruvate  (cytosol)
   Genes: MPN_RS03805

8. Enolase (ENO), EC 4.2.1.11
   D-Glycerate 2-phosphate ⇌ H2O + Phosphoenolpyruvate  (cytosol)

9. Pyruvate kinase (PYK), EC 2.7.1.40
   ADP + H+ + Phosphoenolpyruvate → ATP + Pyruvate  (cytosol)
   Genes: MPN_RS01670